Folate Metabolism in an organism or community that the file does not name
Subsystem of MYb535 (Mvgnu/glyclact), a genome-scale metabolic model of an organism or community that the file does not name. It holds 10 reactions and 14 genes.
The model file names no subsystems; reactions are grouped by the subsystem or pathway that their identifiers have in BiGG, VMH, KEGG or MetaCyc, so a group may be only a fragment of its pathway.

1. Alkaline phosphatase  Dihydroneopterin, EC 3.1.3.1
   2-Amino-4-hydroxy-6-(erythro-1,2,3-trihydroxypropyl)dihydropteridine triphosphate + 3 H2O → Dihydroneopterin + 2 H+ + 3 Phosphate  (cytosol)
   Genes: OHGILKNJ_01052

2. Glycolaldehyde dehydrogenase, EC 1.2.1.21
   Glycolaldehyde + H2O + NAD+ → Glycolate + 2 H+ + NADH  (cytosol)
   Genes: OHGILKNJ_03263 or OHGILKNJ_03790 or OHGILKNJ_04065

3. Aminomethyltransferase, EC 2.1.2.10
   5-Formyltetrahydrofolate + H+ → H2O + 5,10-Methenyltetrahydrofolate  (cytosol)
   Genes: OHGILKNJ_02252

4. Methenyltetrahydrofolate cyclohydrolase, EC 1.5.1.15, 3.5.4.9
   H2O + 5,10-Methenyltetrahydrofolate ⇌ 10-Formyltetrahydrofolate + H+  (cytosol)
   Genes: OHGILKNJ_02493

5. Formyltetrahydrofolate deformylase, EC 3.5.1.10
   10-Formyltetrahydrofolate + H2O → Formate + H+ + 5,6,7,8-Tetrahydrofolate  (cytosol)
   Genes: OHGILKNJ_03908

6. Glycine Cleavage System, EC 1.4.4.2, 1.8.1.4, 2.1.2.10
   Glycine + NAD+ + 5,6,7,8-Tetrahydrofolate → CO2 + 5,10-Methylenetetrahydrofolate + NADH + Ammonium  (cytosol)
   Genes: OHGILKNJ_02260 and OHGILKNJ_02261 and OHGILKNJ_02262 and OHGILKNJ_04550

7. Methylenetetrahydrofolate dehydrogenase (NADP), EC 1.5.1.5
   5,10-Methylenetetrahydrofolate + NADP+ ⇌ 5,10-Methenyltetrahydrofolate + NADPH  (cytosol)
   Genes: OHGILKNJ_02493

8. Tetrahydrofolate aminomethyltransferase, EC 2.1.2.10
   H2O + 5,10-Methenyltetrahydrofolate → 5-Formyltetrahydrofolate + H+  (cytosol)
   Genes: OHGILKNJ_00526

9. Methylenetetrahydrofolate dehydrogenase  NAD, EC 1.5.1.15
   5,10-Methylenetetrahydrofolate + NAD+ → 5,10-Methenyltetrahydrofolate + NADH  (cytosol)
   Genes: OHGILKNJ_04181

10. 5,10-methylenetetrahydrofolate reductase (NADH), EC 1.5.1.20
   2 H+ + 5,10-Methylenetetrahydrofolate + NADH → 5-Methyltetrahydrofolate + NAD+  (cytosol)
   Genes: OHGILKNJ_01401

Genes: OHGILKNJ_01052, OHGILKNJ_02252, OHGILKNJ_03908, OHGILKNJ_03263, OHGILKNJ_03790, OHGILKNJ_04065, OHGILKNJ_02260, OHGILKNJ_02261, OHGILKNJ_02262, OHGILKNJ_04550, OHGILKNJ_02493, OHGILKNJ_04181, OHGILKNJ_01401, OHGILKNJ_00526